Path2Models BMID000000140920: Aminoacyl-tRNA biosynthesis
Organism: Rahnella aquatilis (strain ATCC 33071 / DSM 4594 / JCM 1683 / NBRC 105701 / NCIMB 13365 / CIP 78.65)
25 reactions and 26 genes.
The model assigns no subsystems; reactions are grouped by the KEGG pathway of their KEGG reaction, so a group may be only a fragment of its pathway. Arrows are two-way because the pipeline did not curate directions.

reaction | equation | compartment | EC | gene rule | PMID
MNXR55909_i: selenophosphate:L-seryl-tRNASec selenium transferase | H(+) + phosphate + L-selenocysteinyl-tRNA(Sec) <-> selenophosphate + L-seryl-tRNA(Sec) | intracellular | 2.9.1.1 | Rahaq2_4089 | -
MNXR60695_i: L-serine:tRNASec ligase (AMP-forming) | H(+) + ATP + L-serine + tRNA(Sec) <-> diphosphate(3-) + AMP + L-seryl-tRNA(Sec) | intracellular | 6.1.1.11 | Rahaq2_1510 | -
MNXR48752_i: L-glutamate:tRNA(Glu) ligase (AMP-forming) | ATP + L-glutamate + tRNA(Glu) <-> diphosphate(3-) + AMP + L-glutamyl-tRNA(Glu) | intracellular | 6.1.1.17, 6.1.1.24 | Rahaq2_1194 | -
MNXR59559_i: Glu-tRNA(Gln):L-glutamine amido-ligase(ADP-forming) | H2O + ATP + L-glutamine zwitterion + L-glutamyl-tRNA(Glu) <-> 2 H(+) + ADP + L-glutamate + Gln-tRNA(Gln) + phosphate | intracellular | 6.3.5.7 | Rahaq2_0996 | -
MNXR35885_i: L-Glutamine:tRNA(Gln) ligase (AMP-forming) | H(+) + diphosphate(3-) + AMP + Gln-tRNA(Gln) <-> ATP + L-glutamine zwitterion + tRNA(Gln) | intracellular | 6.1.1.18 | Rahaq2_3212 | -
MNXR36000_i: Asp-tRNA(Asn):L-glutamine amido-ligase (ADP-forming) | H2O + ATP + L-glutamine zwitterion + L-aspartyl-tRNA(Asn) <-> 2 H(+) + ADP + L-glutamate + Asn-tRNA(Asn) + phosphate | intracellular | 6.3.5.6 | Rahaq2_0996 | -
MNXR48605_i: L-Asparagine:tRNA(Asn) ligase (AMP-forming) | H(+) + diphosphate(3-) + AMP + Asn-tRNA(Asn) <-> L-asparagine zwitterion + ATP + tRNA(Asn) | intracellular | 6.1.1.22 | Rahaq2_1586 | -
MNXR48610_i: L-Isoleucine:tRNA(Ile) ligase (AMP-forming) | H(+) + diphosphate(3-) + AMP + L-isoleucyl-tRNA(Ile) <-> L-isoleucine zwitterion + ATP + tRNA(Ile) | intracellular | 6.1.1.5 | Rahaq2_3880 | -
MNXR48609_i: L-Histidine:tRNA(His) ligase (AMP-forming) | H(+) + diphosphate(3-) + AMP + L-histidyl-tRNA(His) <-> L-histidine zwitterion + ATP + tRNA(His) | intracellular | 6.1.1.21 | Rahaq2_1113 | -
MNXR48614_i: L-Phenylalanine:tRNA(Ala) ligase (AMP-forming) | H(+) + diphosphate(3-) + AMP + L-phenylalanyl-tRNA(Phe) <-> ATP + tRNA(Phe) + L-phenylalanine | intracellular | 6.1.1.20 | Rahaq2_2860 or Rahaq2_2861 | -
MNXR48603_i: L-Arginine:tRNA(Arg) ligase (AMP-forming) | 2 H(+) + diphosphate(3-) + AMP + Arg-tRNA(Arg) <-> ATP + L-argininium(1+) + tRNA(Arg) | intracellular | 6.1.1.19 | Rahaq2_1782 | -
MNXR55176_i: L-Cysteine:tRNA(Cys) ligase (AMP-forming) | H(+) + ATP + L-cysteine zwitterion + tRNA(Cys) <-> diphosphate(3-) + AMP + L-cysteinyl-tRNA(Cys) | intracellular | 6.1.1.16 | Rahaq2_3360 | -
MNXR48608_i: glycine:tRNA(Gly) ligase (AMP-forming) | H(+) + diphosphate(3-) + AMP + glycyl-tRNA(Gly) <-> glycine + ATP + tRNA(Gly) | intracellular | 6.1.1.14 | Rahaq2_0025 or Rahaq2_0026 | -
MNXR55086_i: L-Aspartate:tRNA(Asp) ligase (AMP-forming) | ATP + L-aspartate(1-) + tRNA(Asp) <-> diphosphate(3-) + AMP + L-aspartyl-tRNA(Asn) | intracellular | 6.1.1.12, 6.1.1.23 | Rahaq2_1793 | -
MNXR48615_i: L-Serine:tRNA(Ser) ligase (AMP-forming) | H(+) + diphosphate(3-) + AMP + L-seryl-tRNA(Ser) <-> ATP + L-serine + tRNA(Ser) | intracellular | 6.1.1.11 | Rahaq2_1510 | -
MNXR48613_i: L-Methionine:tRNAMet ligase (AMP-forming) | H(+) + diphosphate(3-) + AMP + Met-tRNA(Met) <-> ATP + L-methionine zwitterion + tRNA(Met) | intracellular | 6.1.1.10 | Rahaq2_1823 | -
MNXR50045_i: L-Valine:tRNAVal ligase (AMP-forming) | H(+) + diphosphate(3-) + AMP + L-valyl-tRNA(Val) <-> L-valine zwitterion + ATP + tRNA(Val) | intracellular | 6.1.1.9 | Rahaq2_3988 | -
MNXR39686_i: L-Alanine:tRNA(Ala) ligase (AMP-forming) | H(+) + diphosphate(3-) + AMP + Ala-tRNA(Ala) <-> ATP + L-alanine zwitterion + tRNA(Ala) | intracellular | 6.1.1.7 | Rahaq2_0718 | -
MNXR55679_i: L-Lysine:tRNALys ligase (AMP-forming) | H(+) + ATP + L-lysinium(1+) + MNXM95609 <-> diphosphate(3-) + AMP + L-lysyl-tRNA(Lys) | intracellular | 6.1.1.6 | Rahaq2_0441 or Rahaq2_0822 | -
MNXR48611_i: L-Leucine:tRNA(Leu) ligase (AMP-forming) | H(+) + diphosphate(3-) + AMP + Leu-tRNA(Leu) <-> L-leucine zwitterion + ATP + tRNA(Leu) | intracellular | 6.1.1.4 | Rahaq2_3238 | -
MNXR48616_i: L-Threonine:tRNA(Thr) ligase (AMP-forming) | H(+) + diphosphate(3-) + AMP + L-threonyl-tRNA(Thr) <-> L-threonine zwitterion + ATP + tRNA(Thr) | intracellular | 6.1.1.3 | Rahaq2_2866 | -
MNXR48617_i: L-Tryptophan -tRNA(Trp) ligase (AMP-forming) | H(+) + diphosphate(3-) + AMP + L-tryptophyl-tRNA(Trp) <-> ATP + tRNA(Trp) + L-tryptophan zwitterion | intracellular | 6.1.1.2 | Rahaq2_0293 | -
MNXR39679_i: L-Tyrosine:tRNA(Tyr) ligase (AMP-forming) | H(+) + diphosphate(3-) + AMP + L-tyrosyl-tRNA(Tyr) <-> ATP + L-tyrosine zwitterion + tRNA(Tyr) | intracellular | 6.1.1.1 | Rahaq2_2798 | -
MNXR39691_i: L-proline:tRNA(Pro) ligase (AMP-forming) | H(+) + diphosphate(3-) + AMP + L-prolyl-tRNA(Pro) <-> L-proline + ATP + tRNA(Pro) | intracellular | 6.1.1.15 | Rahaq2_0952 | -
MNXR55425_i: 10-Formyltetrahydrofolate:L-methionyl-tRNA N-formyltransferase | (6S)-5,6,7,8-tetrahydrofolate + N-formylmethionyl-tRNA(fMet) <-> 10-formyltetrahydrofolate(2-) + Met-tRNA(Met) | intracellular | 2.1.2.9 | Rahaq2_0394 | -